AGORA2 Bacillus wiedmannii BAG6X1 1: Transport, extracellular (part 2 of 3)
Organism: Bacillus wiedmannii BAG6X1 1
195 reactions and 235 genes.

63. d_Serine transport via proton symport
   proton [extracellular space] + D-serine [extracellular space] <=> proton [cytosol] + D-serine [cytosol]
   Genes: Bacillus_wiedmannii_BAG6X1_1__.RAST.CDS.159
   MetaNetX MNXR1803

64. ethanesulfonate transport via ABC system
   ATP [cytosol] + ethanesulfonate [extracellular space] + Water [cytosol] => ADP [cytosol] + ethanesulfonate [cytosol] + proton [cytosol] + hydrogenphosphate [cytosol]
   Genes: Bacillus_wiedmannii_BAG6X1_1__.RAST.CDS.2443 and Bacillus_wiedmannii_BAG6X1_1__.RAST.CDS.2444 and Bacillus_wiedmannii_BAG6X1_1__.RAST.CDS.2445
   MetaNetX MNXR68817

65. ethanol reversible transport via proton symport
   Ethanol [extracellular space] + proton [extracellular space] <=> Ethanol [cytosol] + proton [cytosol]

66. 5-fluorocytosine transport via Faciliated Diffusion
   5-Fluorocytosine [extracellular space] <=> 5-Fluorocytosine [cytosol]
   Genes: 1053194.3.4152.peg

67. iron (II) transport via ABC system
   ATP [cytosol] + Fe2+ [extracellular space] + Water [cytosol] => ADP [cytosol] + Fe2+ [cytosol] + proton [cytosol] + hydrogenphosphate [cytosol]
   Genes: Bacillus_wiedmannii_BAG6X1_1__.RAST.CDS.180 or Bacillus_wiedmannii_BAG6X1_1__.RAST.CDS.179 or Bacillus_wiedmannii_BAG6X1_1__.RAST.CDS.4551
   MetaNetX MNXR2211

68. iron (III) transport via ABC system, EC 3.6.3.30
   ATP [cytosol] + Fe3+ [extracellular space] + Water [cytosol] => ADP [cytosol] + Fe3+ [cytosol] + proton [cytosol] + hydrogenphosphate [cytosol]
   MetaNetX MNXR2227

69. Ferrichrome transport via ABC module
   ATP [cytosol] + Ferrichrome [extracellular space] + Water [cytosol] => ADP [cytosol] + Ferrichrome [cytosol] + proton [cytosol] + hydrogenphosphate [cytosol]
   Genes: unknown gene and (Bacillus_wiedmannii_BAG6X1_1__.RAST.CDS.5130 or Bacillus_wiedmannii_BAG6X1_1__.RAST.CDS.3079 or Bacillus_wiedmannii_BAG6X1_1__.RAST.CDS.5394) and unknown genes
   MetaNetX MNXR2233

70. iron (III) dicitrate transport via ABC system
   ATP [cytosol] + 2 Citrate [extracellular space] + Fe3+ [extracellular space] + Water [cytosol] => ADP [cytosol] + 2 Citrate [cytosol] + Fe3+ [cytosol] + proton [cytosol] + hydrogenphosphate [cytosol]
   Genes: Bacillus_wiedmannii_BAG6X1_1__.RAST.CDS.3078 or Bacillus_wiedmannii_BAG6X1_1__.RAST.CDS.1737
   MetaNetX MNXR2236

71. Folate Transport by ABCa11
   ATP [cytosol] + Folate [cytosol] + Water [cytosol] => ADP [cytosol] + Folate [extracellular space] + proton [cytosol] + hydrogenphosphate [cytosol]
   Genes: 1053194.3.5519_26.peg or 1053194.3.5520_27.peg or 1053194.3.5521_27.peg

72. formate transport in via proton symport
   Formate [extracellular space] + proton [extracellular space] <=> Formate [cytosol] + proton [cytosol]
   Genes: Bacillus_wiedmannii_BAG6X1_1__.RAST.CDS.3396 or Bacillus_wiedmannii_BAG6X1_1__.RAST.CDS.3244
   MetaNetX MNXR2278

73. D-fructose transport via PEP:Pyr PTS
   D-Fructose [extracellular space] + Phosphoenolpyruvate [cytosol] => D-Fructose 1-phosphate [cytosol] + Pyruvate [cytosol]
   Genes: Bacillus_wiedmannii_BAG6X1_1__.RAST.CDS.3386 and unknown gene and Bacillus_wiedmannii_BAG6X1_1__.RAST.CDS.3753 and Bacillus_wiedmannii_BAG6X1_1__.RAST.CDS.3386 and Bacillus_wiedmannii_BAG6X1_1__.RAST.CDS.3386
   MetaNetX MNXR82881

74. Galactitol transport via PEP:Pyr PTS
   galactitol [extracellular space] + Phosphoenolpyruvate [cytosol] => Galactitol 1-phosphate [cytosol] + Pyruvate [cytosol]
   Genes: unknown gene and Bacillus_wiedmannii_BAG6X1_1__.RAST.CDS.3753 and unknown genes
   MetaNetX MNXR2532

75. D-glucosamine transport via PEP:Pyr PTS
   D-Glucosamine [extracellular space] + Phosphoenolpyruvate [cytosol] => D-Glucosamine 6-phosphate [cytosol] + Pyruvate [cytosol]
   Genes: unknown gene and Bacillus_wiedmannii_BAG6X1_1__.RAST.CDS.3753
   MetaNetX MNXR2545

76. gbbtn[c] ABC transport
   ATP [cytosol] + gamma-butyrobetaine [extracellular space] + Water [cytosol] => ADP [cytosol] + gamma-butyrobetaine [cytosol] + proton [cytosol] + hydrogenphosphate [cytosol]
   Genes: (Bacillus_wiedmannii_BAG6X1_1__.RAST.CDS.1759 or Bacillus_wiedmannii_BAG6X1_1__.RAST.CDS.2311) and (Bacillus_wiedmannii_BAG6X1_1__.RAST.CDS.1758 or Bacillus_wiedmannii_BAG6X1_1__.RAST.CDS.2312) and (Bacillus_wiedmannii_BAG6X1_1__.RAST.CDS.1759 or Bacillus_wiedmannii_BAG6X1_1__.RAST.CDS.2313)
   MetaNetX MNXR93926

77. Glycoaldehydye reversible transport
   glycolaldehyde [extracellular space] <=> glycolaldehyde [cytosol]
   MetaNetX MNXR2566

78. D-gluconate transport via proton symport, reversible
   D-gluconate [extracellular space] + proton [extracellular space] <=> D-gluconate [cytosol] + proton [cytosol]
   Genes: Bacillus_wiedmannii_BAG6X1_1__.RAST.CDS.1752
   MetaNetX MNXR2667

79. D-glucose transport via ABC system, EC 3.6.3.17
   ATP [cytosol] + D-glucose [extracellular space] + Water [cytosol] => ADP [cytosol] + D-glucose [cytosol] + proton [cytosol] + hydrogenphosphate [cytosol]
   MetaNetX MNXR93922

80. D-glucose transport via PEP:Pyr PTS
   D-glucose [extracellular space] + Phosphoenolpyruvate [cytosol] => D-Glucose 6-phosphate [cytosol] + Pyruvate [cytosol]
   Genes: unknown genes and Bacillus_wiedmannii_BAG6X1_1__.RAST.CDS.5063) or unknown genes and Bacillus_wiedmannii_BAG6X1_1__.RAST.CDS.5063 and Bacillus_wiedmannii_BAG6X1_1__.RAST.CDS.3753 and unknown gene) or (Bacillus_wiedmannii_BAG6X1_1__.RAST.CDS.5368 and Bacillus_wiedmannii_BAG6X1_1__.RAST.CDS.5368)
   MetaNetX MNXR93928

81. D-glucose transport in via proton symport
   D-glucose [extracellular space] + proton [extracellular space] => D-glucose [cytosol] + proton [cytosol]
   Genes: Bacillus_wiedmannii_BAG6X1_1__.RAST.CDS.2026
   MetaNetX MNXR93933

82. L-glutamate transport via proton symport, reversible
   L-glutamate [extracellular space] + proton [extracellular space] <=> L-glutamate [cytosol] + proton [cytosol]
   Genes: (Bacillus_wiedmannii_BAG6X1_1__.RAST.CDS.860 or Bacillus_wiedmannii_BAG6X1_1__.RAST.CDS.861) or (Bacillus_wiedmannii_BAG6X1_1__.RAST.CDS.1217 or Bacillus_wiedmannii_BAG6X1_1__.RAST.CDS.905)
   MetaNetX MNXR31615

83. Glycyl-L-asparagine transport via ABC system
   ATP [cytosol] + Glycyl-L-asparagine [extracellular space] + Water [cytosol] => ADP [cytosol] + Glycyl-L-asparagine [cytosol] + proton [cytosol] + hydrogenphosphate [cytosol]
   Genes: (Bacillus_wiedmannii_BAG6X1_1__.RAST.CDS.5556 or Bacillus_wiedmannii_BAG6X1_1__.RAST.CDS.5509 or Bacillus_wiedmannii_BAG6X1_1__.RAST.CDS.125 or Bacillus_wiedmannii_BAG6X1_1__.RAST.CDS.668) or (Bacillus_wiedmannii_BAG6X1_1__.RAST.CDS.666 or Bacillus_wiedmannii_BAG6X1_1__.RAST.CDS.1866 or Bacillus_wiedmannii_BAG6X1_1__.RAST.CDS.5558 or Bacillus_wiedmannii_BAG6X1_1__.RAST.CDS.5511 or Bacillus_wiedmannii_BAG6X1_1__.RAST.CDS.1749 or Bacillus_wiedmannii_BAG6X1_1__.RAST.CDS.123 or Bacillus_wiedmannii_BAG6X1_1__.RAST.CDS.266 or Bacillus_wiedmannii_BAG6X1_1__.RAST.CDS.586) or (Bacillus_wiedmannii_BAG6X1_1__.RAST.CDS.667 or Bacillus_wiedmannii_BAG6X1_1__.RAST.CDS.5510 or Bacillus_wiedmannii_BAG6X1_1__.RAST.CDS.126 or Bacillus_wiedmannii_BAG6X1_1__.RAST.CDS.5557) or (Bacillus_wiedmannii_BAG6X1_1__.RAST.CDS.3262 or Bacillus_wiedmannii_BAG6X1_1__.RAST.CDS.5555 or Bacillus_wiedmannii_BAG6X1_1__.RAST.CDS.1493 or Bacillus_wiedmannii_BAG6X1_1__.RAST.CDS.303 or Bacillus_wiedmannii_BAG6X1_1__.RAST.CDS.3263 or Bacillus_wiedmannii_BAG6X1_1__.RAST.CDS.2372 or Bacillus_wiedmannii_BAG6X1_1__.RAST.CDS.664 or Bacillus_wiedmannii_BAG6X1_1__.RAST.CDS.5513 or Bacillus_wiedmannii_BAG6X1_1__.RAST.CDS.670 or Bacillus_wiedmannii_BAG6X1_1__.RAST.CDS.3261 or Bacillus_wiedmannii_BAG6X1_1__.RAST.CDS.122 or Bacillus_wiedmannii_BAG6X1_1__.RAST.CDS.5514 or Bacillus_wiedmannii_BAG6X1_1__.RAST.CDS.1244 or Bacillus_wiedmannii_BAG6X1_1__.RAST.CDS.2407 or Bacillus_wiedmannii_BAG6X1_1__.RAST.CDS.5550 or Bacillus_wiedmannii_BAG6X1_1__.RAST.CDS.5549 or Bacillus_wiedmannii_BAG6X1_1__.RAST.CDS.1318)
   MetaNetX MNXR66738

84. Glycyl-L-aspartate transport via ABC system
   ATP [cytosol] + Glycyl-L-aspartate [extracellular space] + Water [cytosol] => ADP [cytosol] + Glycyl-L-aspartate [cytosol] + proton [cytosol] + hydrogenphosphate [cytosol]
   Genes: (Bacillus_wiedmannii_BAG6X1_1__.RAST.CDS.125 or Bacillus_wiedmannii_BAG6X1_1__.RAST.CDS.668 or Bacillus_wiedmannii_BAG6X1_1__.RAST.CDS.5556 or Bacillus_wiedmannii_BAG6X1_1__.RAST.CDS.5509) or (Bacillus_wiedmannii_BAG6X1_1__.RAST.CDS.5558 or Bacillus_wiedmannii_BAG6X1_1__.RAST.CDS.5511 or Bacillus_wiedmannii_BAG6X1_1__.RAST.CDS.666 or Bacillus_wiedmannii_BAG6X1_1__.RAST.CDS.1866 or Bacillus_wiedmannii_BAG6X1_1__.RAST.CDS.586 or Bacillus_wiedmannii_BAG6X1_1__.RAST.CDS.266 or Bacillus_wiedmannii_BAG6X1_1__.RAST.CDS.1749 or Bacillus_wiedmannii_BAG6X1_1__.RAST.CDS.123) or (Bacillus_wiedmannii_BAG6X1_1__.RAST.CDS.126 or Bacillus_wiedmannii_BAG6X1_1__.RAST.CDS.667 or Bacillus_wiedmannii_BAG6X1_1__.RAST.CDS.5510 or Bacillus_wiedmannii_BAG6X1_1__.RAST.CDS.5557) or (Bacillus_wiedmannii_BAG6X1_1__.RAST.CDS.3262 or Bacillus_wiedmannii_BAG6X1_1__.RAST.CDS.5555 or Bacillus_wiedmannii_BAG6X1_1__.RAST.CDS.1493 or Bacillus_wiedmannii_BAG6X1_1__.RAST.CDS.3263 or Bacillus_wiedmannii_BAG6X1_1__.RAST.CDS.303 or Bacillus_wiedmannii_BAG6X1_1__.RAST.CDS.664 or Bacillus_wiedmannii_BAG6X1_1__.RAST.CDS.2372 or Bacillus_wiedmannii_BAG6X1_1__.RAST.CDS.122 or Bacillus_wiedmannii_BAG6X1_1__.RAST.CDS.3261 or Bacillus_wiedmannii_BAG6X1_1__.RAST.CDS.670 or Bacillus_wiedmannii_BAG6X1_1__.RAST.CDS.5513 or Bacillus_wiedmannii_BAG6X1_1__.RAST.CDS.2407 or Bacillus_wiedmannii_BAG6X1_1__.RAST.CDS.5514 or Bacillus_wiedmannii_BAG6X1_1__.RAST.CDS.1244 or Bacillus_wiedmannii_BAG6X1_1__.RAST.CDS.5550 or Bacillus_wiedmannii_BAG6X1_1__.RAST.CDS.5549 or Bacillus_wiedmannii_BAG6X1_1__.RAST.CDS.1318)
   MetaNetX MNXR66732

85. Glycine betaine transport via ABC system
   ATP [cytosol] + glycine betaine [extracellular space] + Water [cytosol] => ADP [cytosol] + glycine betaine [cytosol] + proton [cytosol] + hydrogenphosphate [cytosol]
   Genes: ((Bacillus_wiedmannii_BAG6X1_1__.RAST.CDS.2313 or Bacillus_wiedmannii_BAG6X1_1__.RAST.CDS.1759) and (Bacillus_wiedmannii_BAG6X1_1__.RAST.CDS.1758 or Bacillus_wiedmannii_BAG6X1_1__.RAST.CDS.2312) and (Bacillus_wiedmannii_BAG6X1_1__.RAST.CDS.2311 or Bacillus_wiedmannii_BAG6X1_1__.RAST.CDS.1759)) or (Bacillus_wiedmannii_BAG6X1_1__.RAST.CDS.2312 or Bacillus_wiedmannii_BAG6X1_1__.RAST.CDS.1758)
   MetaNetX MNXR2744

86. Glycine betaine transport via proton symport, reversible
   glycine betaine [extracellular space] + proton [extracellular space] <=> glycine betaine [cytosol] + proton [cytosol]
   Genes: Bacillus_wiedmannii_BAG6X1_1__.RAST.CDS.4968
   MetaNetX MNXR2745

87. sn-Glycerol 3-phosphate transport via ABC system, EC 3.6.3.20
   ATP [cytosol] + Glycerol 3-phosphate [extracellular space] + Water [cytosol] => ADP [cytosol] + Glycerol 3-phosphate [cytosol] + proton [cytosol] + hydrogenphosphate [cytosol]
   Genes: Bacillus_wiedmannii_BAG6X1_1__.RAST.CDS.27 or Bacillus_wiedmannii_BAG6X1_1__.RAST.CDS.30 or Bacillus_wiedmannii_BAG6X1_1__.RAST.CDS.29 or Bacillus_wiedmannii_BAG6X1_1__.RAST.CDS.28
   MetaNetX MNXR2750

88. glycerol-3-phosphate transport in via proton symport irreversible
   Glycerol 3-phosphate [extracellular space] + proton [extracellular space] => Glycerol 3-phosphate [cytosol] + proton [cytosol]
   Genes: Bacillus_wiedmannii_BAG6X1_1__.RAST.CDS.127

89. Gly-Cys ABC transporter
   ATP [cytosol] + Gly-Cys [extracellular space] + Water [cytosol] => ADP [cytosol] + Gly-Cys [cytosol] + proton [cytosol] + hydrogenphosphate [cytosol]
   Genes: (Bacillus_wiedmannii_BAG6X1_1__.RAST.CDS.5556 or Bacillus_wiedmannii_BAG6X1_1__.RAST.CDS.5509 or Bacillus_wiedmannii_BAG6X1_1__.RAST.CDS.125 or Bacillus_wiedmannii_BAG6X1_1__.RAST.CDS.668) or (Bacillus_wiedmannii_BAG6X1_1__.RAST.CDS.5511 or Bacillus_wiedmannii_BAG6X1_1__.RAST.CDS.5558 or Bacillus_wiedmannii_BAG6X1_1__.RAST.CDS.1866 or Bacillus_wiedmannii_BAG6X1_1__.RAST.CDS.666 or Bacillus_wiedmannii_BAG6X1_1__.RAST.CDS.586 or Bacillus_wiedmannii_BAG6X1_1__.RAST.CDS.266 or Bacillus_wiedmannii_BAG6X1_1__.RAST.CDS.1749 or Bacillus_wiedmannii_BAG6X1_1__.RAST.CDS.123) or (Bacillus_wiedmannii_BAG6X1_1__.RAST.CDS.126 or Bacillus_wiedmannii_BAG6X1_1__.RAST.CDS.667 or Bacillus_wiedmannii_BAG6X1_1__.RAST.CDS.5510 or Bacillus_wiedmannii_BAG6X1_1__.RAST.CDS.5557) or (Bacillus_wiedmannii_BAG6X1_1__.RAST.CDS.5550 or Bacillus_wiedmannii_BAG6X1_1__.RAST.CDS.2407 or Bacillus_wiedmannii_BAG6X1_1__.RAST.CDS.1244 or Bacillus_wiedmannii_BAG6X1_1__.RAST.CDS.5514 or Bacillus_wiedmannii_BAG6X1_1__.RAST.CDS.1318 or Bacillus_wiedmannii_BAG6X1_1__.RAST.CDS.5549 or Bacillus_wiedmannii_BAG6X1_1__.RAST.CDS.3263 or Bacillus_wiedmannii_BAG6X1_1__.RAST.CDS.303 or Bacillus_wiedmannii_BAG6X1_1__.RAST.CDS.1493 or Bacillus_wiedmannii_BAG6X1_1__.RAST.CDS.5555 or Bacillus_wiedmannii_BAG6X1_1__.RAST.CDS.3262 or Bacillus_wiedmannii_BAG6X1_1__.RAST.CDS.122 or Bacillus_wiedmannii_BAG6X1_1__.RAST.CDS.3261 or Bacillus_wiedmannii_BAG6X1_1__.RAST.CDS.670 or Bacillus_wiedmannii_BAG6X1_1__.RAST.CDS.5513 or Bacillus_wiedmannii_BAG6X1_1__.RAST.CDS.664 or Bacillus_wiedmannii_BAG6X1_1__.RAST.CDS.2372)
   MetaNetX MNXR29608

90. Glycerol Transport via Channel
   Glycerol [cytosol] <=> Glycerol [extracellular space]
   Genes: Bacillus_wiedmannii_BAG6X1_1__.RAST.CDS.511
   MetaNetX MNXR100343

91. Glycyl-L-glutamine transport via ABC system
   ATP [cytosol] + Glycyl-L-glutamine [extracellular space] + Water [cytosol] => ADP [cytosol] + Glycyl-L-glutamine [cytosol] + proton [cytosol] + hydrogenphosphate [cytosol]
   Genes: (Bacillus_wiedmannii_BAG6X1_1__.RAST.CDS.668 or Bacillus_wiedmannii_BAG6X1_1__.RAST.CDS.125 or Bacillus_wiedmannii_BAG6X1_1__.RAST.CDS.5509 or Bacillus_wiedmannii_BAG6X1_1__.RAST.CDS.5556) or (Bacillus_wiedmannii_BAG6X1_1__.RAST.CDS.1749 or Bacillus_wiedmannii_BAG6X1_1__.RAST.CDS.123 or Bacillus_wiedmannii_BAG6X1_1__.RAST.CDS.266 or Bacillus_wiedmannii_BAG6X1_1__.RAST.CDS.586 or Bacillus_wiedmannii_BAG6X1_1__.RAST.CDS.666 or Bacillus_wiedmannii_BAG6X1_1__.RAST.CDS.1866 or Bacillus_wiedmannii_BAG6X1_1__.RAST.CDS.5558 or Bacillus_wiedmannii_BAG6X1_1__.RAST.CDS.5511) or (Bacillus_wiedmannii_BAG6X1_1__.RAST.CDS.5557 or Bacillus_wiedmannii_BAG6X1_1__.RAST.CDS.667 or Bacillus_wiedmannii_BAG6X1_1__.RAST.CDS.5510 or Bacillus_wiedmannii_BAG6X1_1__.RAST.CDS.126) or (Bacillus_wiedmannii_BAG6X1_1__.RAST.CDS.3263 or Bacillus_wiedmannii_BAG6X1_1__.RAST.CDS.303 or Bacillus_wiedmannii_BAG6X1_1__.RAST.CDS.5555 or Bacillus_wiedmannii_BAG6X1_1__.RAST.CDS.3262 or Bacillus_wiedmannii_BAG6X1_1__.RAST.CDS.1493 or Bacillus_wiedmannii_BAG6X1_1__.RAST.CDS.3261 or Bacillus_wiedmannii_BAG6X1_1__.RAST.CDS.122 or Bacillus_wiedmannii_BAG6X1_1__.RAST.CDS.670 or Bacillus_wiedmannii_BAG6X1_1__.RAST.CDS.5513 or Bacillus_wiedmannii_BAG6X1_1__.RAST.CDS.664 or Bacillus_wiedmannii_BAG6X1_1__.RAST.CDS.2372 or Bacillus_wiedmannii_BAG6X1_1__.RAST.CDS.5550 or Bacillus_wiedmannii_BAG6X1_1__.RAST.CDS.2407 or Bacillus_wiedmannii_BAG6X1_1__.RAST.CDS.5514 or Bacillus_wiedmannii_BAG6X1_1__.RAST.CDS.1244 or Bacillus_wiedmannii_BAG6X1_1__.RAST.CDS.5549 or Bacillus_wiedmannii_BAG6X1_1__.RAST.CDS.1318)
   MetaNetX MNXR66739

92. Glycyl-L-glutamate transport via ABC system
   ATP [cytosol] + Glycyl-L-glutamate [extracellular space] + Water [cytosol] => ADP [cytosol] + Glycyl-L-glutamate [cytosol] + proton [cytosol] + hydrogenphosphate [cytosol]
   Genes: (Bacillus_wiedmannii_BAG6X1_1__.RAST.CDS.5556 or Bacillus_wiedmannii_BAG6X1_1__.RAST.CDS.5509 or Bacillus_wiedmannii_BAG6X1_1__.RAST.CDS.125 or Bacillus_wiedmannii_BAG6X1_1__.RAST.CDS.668) or (Bacillus_wiedmannii_BAG6X1_1__.RAST.CDS.5558 or Bacillus_wiedmannii_BAG6X1_1__.RAST.CDS.5511 or Bacillus_wiedmannii_BAG6X1_1__.RAST.CDS.666 or Bacillus_wiedmannii_BAG6X1_1__.RAST.CDS.1866 or Bacillus_wiedmannii_BAG6X1_1__.RAST.CDS.586 or Bacillus_wiedmannii_BAG6X1_1__.RAST.CDS.266 or Bacillus_wiedmannii_BAG6X1_1__.RAST.CDS.123 or Bacillus_wiedmannii_BAG6X1_1__.RAST.CDS.1749) or (Bacillus_wiedmannii_BAG6X1_1__.RAST.CDS.5557 or Bacillus_wiedmannii_BAG6X1_1__.RAST.CDS.5510 or Bacillus_wiedmannii_BAG6X1_1__.RAST.CDS.667 or Bacillus_wiedmannii_BAG6X1_1__.RAST.CDS.126) or (Bacillus_wiedmannii_BAG6X1_1__.RAST.CDS.664 or Bacillus_wiedmannii_BAG6X1_1__.RAST.CDS.2372 or Bacillus_wiedmannii_BAG6X1_1__.RAST.CDS.3261 or Bacillus_wiedmannii_BAG6X1_1__.RAST.CDS.670 or Bacillus_wiedmannii_BAG6X1_1__.RAST.CDS.122 or Bacillus_wiedmannii_BAG6X1_1__.RAST.CDS.5513 or Bacillus_wiedmannii_BAG6X1_1__.RAST.CDS.5555 or Bacillus_wiedmannii_BAG6X1_1__.RAST.CDS.3262 or Bacillus_wiedmannii_BAG6X1_1__.RAST.CDS.1493 or Bacillus_wiedmannii_BAG6X1_1__.RAST.CDS.3263 or Bacillus_wiedmannii_BAG6X1_1__.RAST.CDS.303 or Bacillus_wiedmannii_BAG6X1_1__.RAST.CDS.5549 or Bacillus_wiedmannii_BAG6X1_1__.RAST.CDS.1318 or Bacillus_wiedmannii_BAG6X1_1__.RAST.CDS.2407 or Bacillus_wiedmannii_BAG6X1_1__.RAST.CDS.5514 or Bacillus_wiedmannii_BAG6X1_1__.RAST.CDS.1244 or Bacillus_wiedmannii_BAG6X1_1__.RAST.CDS.5550)
   MetaNetX MNXR66729

93. Transport of Glycylleucine by the Apical Pept1 Amino Acid Transporters
   Glycylleucine [extracellular space] + proton [extracellular space] => Glycylleucine [cytosol] + proton [cytosol]
   Genes: (Bacillus_wiedmannii_BAG6X1_1__.RAST.CDS.668 or Bacillus_wiedmannii_BAG6X1_1__.RAST.CDS.125 or Bacillus_wiedmannii_BAG6X1_1__.RAST.CDS.5509 or Bacillus_wiedmannii_BAG6X1_1__.RAST.CDS.5556) or (Bacillus_wiedmannii_BAG6X1_1__.RAST.CDS.5511 or Bacillus_wiedmannii_BAG6X1_1__.RAST.CDS.5558 or Bacillus_wiedmannii_BAG6X1_1__.RAST.CDS.1866 or Bacillus_wiedmannii_BAG6X1_1__.RAST.CDS.666 or Bacillus_wiedmannii_BAG6X1_1__.RAST.CDS.123 or Bacillus_wiedmannii_BAG6X1_1__.RAST.CDS.1749 or Bacillus_wiedmannii_BAG6X1_1__.RAST.CDS.586 or Bacillus_wiedmannii_BAG6X1_1__.RAST.CDS.266) or (Bacillus_wiedmannii_BAG6X1_1__.RAST.CDS.5510 or Bacillus_wiedmannii_BAG6X1_1__.RAST.CDS.667 or Bacillus_wiedmannii_BAG6X1_1__.RAST.CDS.126 or Bacillus_wiedmannii_BAG6X1_1__.RAST.CDS.5557) or (Bacillus_wiedmannii_BAG6X1_1__.RAST.CDS.5550 or Bacillus_wiedmannii_BAG6X1_1__.RAST.CDS.1244 or Bacillus_wiedmannii_BAG6X1_1__.RAST.CDS.5514 or Bacillus_wiedmannii_BAG6X1_1__.RAST.CDS.2407 or Bacillus_wiedmannii_BAG6X1_1__.RAST.CDS.1318 or Bacillus_wiedmannii_BAG6X1_1__.RAST.CDS.5549 or Bacillus_wiedmannii_BAG6X1_1__.RAST.CDS.303 or Bacillus_wiedmannii_BAG6X1_1__.RAST.CDS.3263 or Bacillus_wiedmannii_BAG6X1_1__.RAST.CDS.1493 or Bacillus_wiedmannii_BAG6X1_1__.RAST.CDS.3262 or Bacillus_wiedmannii_BAG6X1_1__.RAST.CDS.5555 or Bacillus_wiedmannii_BAG6X1_1__.RAST.CDS.5513 or Bacillus_wiedmannii_BAG6X1_1__.RAST.CDS.122 or Bacillus_wiedmannii_BAG6X1_1__.RAST.CDS.3261 or Bacillus_wiedmannii_BAG6X1_1__.RAST.CDS.670 or Bacillus_wiedmannii_BAG6X1_1__.RAST.CDS.2372 or Bacillus_wiedmannii_BAG6X1_1__.RAST.CDS.664)
   MetaNetX MNXR100350

94. Glycyl-L-methionine transport via ABC system
   ATP [cytosol] + Glycyl-L-methionine [extracellular space] + Water [cytosol] => ADP [cytosol] + Glycyl-L-methionine [cytosol] + proton [cytosol] + hydrogenphosphate [cytosol]
   Genes: (Bacillus_wiedmannii_BAG6X1_1__.RAST.CDS.668 or Bacillus_wiedmannii_BAG6X1_1__.RAST.CDS.125 or Bacillus_wiedmannii_BAG6X1_1__.RAST.CDS.5509 or Bacillus_wiedmannii_BAG6X1_1__.RAST.CDS.5556) or (Bacillus_wiedmannii_BAG6X1_1__.RAST.CDS.266 or Bacillus_wiedmannii_BAG6X1_1__.RAST.CDS.586 or Bacillus_wiedmannii_BAG6X1_1__.RAST.CDS.123 or Bacillus_wiedmannii_BAG6X1_1__.RAST.CDS.1749 or Bacillus_wiedmannii_BAG6X1_1__.RAST.CDS.1866 or Bacillus_wiedmannii_BAG6X1_1__.RAST.CDS.666 or Bacillus_wiedmannii_BAG6X1_1__.RAST.CDS.5511 or Bacillus_wiedmannii_BAG6X1_1__.RAST.CDS.5558) or (Bacillus_wiedmannii_BAG6X1_1__.RAST.CDS.667 or Bacillus_wiedmannii_BAG6X1_1__.RAST.CDS.5510 or Bacillus_wiedmannii_BAG6X1_1__.RAST.CDS.126 or Bacillus_wiedmannii_BAG6X1_1__.RAST.CDS.5557) or (Bacillus_wiedmannii_BAG6X1_1__.RAST.CDS.664 or Bacillus_wiedmannii_BAG6X1_1__.RAST.CDS.2372 or Bacillus_wiedmannii_BAG6X1_1__.RAST.CDS.670 or Bacillus_wiedmannii_BAG6X1_1__.RAST.CDS.3261 or Bacillus_wiedmannii_BAG6X1_1__.RAST.CDS.122 or Bacillus_wiedmannii_BAG6X1_1__.RAST.CDS.5513 or Bacillus_wiedmannii_BAG6X1_1__.RAST.CDS.1493 or Bacillus_wiedmannii_BAG6X1_1__.RAST.CDS.5555 or Bacillus_wiedmannii_BAG6X1_1__.RAST.CDS.3262 or Bacillus_wiedmannii_BAG6X1_1__.RAST.CDS.3263 or Bacillus_wiedmannii_BAG6X1_1__.RAST.CDS.303 or Bacillus_wiedmannii_BAG6X1_1__.RAST.CDS.1318 or Bacillus_wiedmannii_BAG6X1_1__.RAST.CDS.5549 or Bacillus_wiedmannii_BAG6X1_1__.RAST.CDS.2407 or Bacillus_wiedmannii_BAG6X1_1__.RAST.CDS.1244 or Bacillus_wiedmannii_BAG6X1_1__.RAST.CDS.5514 or Bacillus_wiedmannii_BAG6X1_1__.RAST.CDS.5550)
   MetaNetX MNXR66730

95. Glycyl-L-phenylalanine transport via ABC system
   ATP [cytosol] + Glycylphenylalanine [extracellular space] + Water [cytosol] => ADP [cytosol] + Glycylphenylalanine [cytosol] + proton [cytosol] + hydrogenphosphate [cytosol]
   Genes: (Bacillus_wiedmannii_BAG6X1_1__.RAST.CDS.125 or Bacillus_wiedmannii_BAG6X1_1__.RAST.CDS.668 or Bacillus_wiedmannii_BAG6X1_1__.RAST.CDS.5556 or Bacillus_wiedmannii_BAG6X1_1__.RAST.CDS.5509) or (Bacillus_wiedmannii_BAG6X1_1__.RAST.CDS.123 or Bacillus_wiedmannii_BAG6X1_1__.RAST.CDS.1749 or Bacillus_wiedmannii_BAG6X1_1__.RAST.CDS.586 or Bacillus_wiedmannii_BAG6X1_1__.RAST.CDS.266 or Bacillus_wiedmannii_BAG6X1_1__.RAST.CDS.5558 or Bacillus_wiedmannii_BAG6X1_1__.RAST.CDS.5511 or Bacillus_wiedmannii_BAG6X1_1__.RAST.CDS.666 or Bacillus_wiedmannii_BAG6X1_1__.RAST.CDS.1866) or (Bacillus_wiedmannii_BAG6X1_1__.RAST.CDS.126 or Bacillus_wiedmannii_BAG6X1_1__.RAST.CDS.667 or Bacillus_wiedmannii_BAG6X1_1__.RAST.CDS.5510 or Bacillus_wiedmannii_BAG6X1_1__.RAST.CDS.5557) or (Bacillus_wiedmannii_BAG6X1_1__.RAST.CDS.5550 or Bacillus_wiedmannii_BAG6X1_1__.RAST.CDS.5514 or Bacillus_wiedmannii_BAG6X1_1__.RAST.CDS.1244 or Bacillus_wiedmannii_BAG6X1_1__.RAST.CDS.2407 or Bacillus_wiedmannii_BAG6X1_1__.RAST.CDS.5549 or Bacillus_wiedmannii_BAG6X1_1__.RAST.CDS.1318 or Bacillus_wiedmannii_BAG6X1_1__.RAST.CDS.303 or Bacillus_wiedmannii_BAG6X1_1__.RAST.CDS.3263 or Bacillus_wiedmannii_BAG6X1_1__.RAST.CDS.5555 or Bacillus_wiedmannii_BAG6X1_1__.RAST.CDS.3262 or Bacillus_wiedmannii_BAG6X1_1__.RAST.CDS.1493 or Bacillus_wiedmannii_BAG6X1_1__.RAST.CDS.5513 or Bacillus_wiedmannii_BAG6X1_1__.RAST.CDS.670 or Bacillus_wiedmannii_BAG6X1_1__.RAST.CDS.3261 or Bacillus_wiedmannii_BAG6X1_1__.RAST.CDS.122 or Bacillus_wiedmannii_BAG6X1_1__.RAST.CDS.2372 or Bacillus_wiedmannii_BAG6X1_1__.RAST.CDS.664)
   MetaNetX MNXR29610

96. Glycyl-L-proline transport via ABC system
   ATP [cytosol] + Glycylproline [extracellular space] + Water [cytosol] => ADP [cytosol] + Glycylproline [cytosol] + proton [cytosol] + hydrogenphosphate [cytosol]
   Genes: (Bacillus_wiedmannii_BAG6X1_1__.RAST.CDS.5509 or Bacillus_wiedmannii_BAG6X1_1__.RAST.CDS.5556 or Bacillus_wiedmannii_BAG6X1_1__.RAST.CDS.668 or Bacillus_wiedmannii_BAG6X1_1__.RAST.CDS.125) or (Bacillus_wiedmannii_BAG6X1_1__.RAST.CDS.266 or Bacillus_wiedmannii_BAG6X1_1__.RAST.CDS.586 or Bacillus_wiedmannii_BAG6X1_1__.RAST.CDS.123 or Bacillus_wiedmannii_BAG6X1_1__.RAST.CDS.1749 or Bacillus_wiedmannii_BAG6X1_1__.RAST.CDS.666 or Bacillus_wiedmannii_BAG6X1_1__.RAST.CDS.1866 or Bacillus_wiedmannii_BAG6X1_1__.RAST.CDS.5558 or Bacillus_wiedmannii_BAG6X1_1__.RAST.CDS.5511) or (Bacillus_wiedmannii_BAG6X1_1__.RAST.CDS.5557 or Bacillus_wiedmannii_BAG6X1_1__.RAST.CDS.5510 or Bacillus_wiedmannii_BAG6X1_1__.RAST.CDS.667 or Bacillus_wiedmannii_BAG6X1_1__.RAST.CDS.126) or (Bacillus_wiedmannii_BAG6X1_1__.RAST.CDS.2372 or Bacillus_wiedmannii_BAG6X1_1__.RAST.CDS.664 or Bacillus_wiedmannii_BAG6X1_1__.RAST.CDS.5513 or Bacillus_wiedmannii_BAG6X1_1__.RAST.CDS.3261 or Bacillus_wiedmannii_BAG6X1_1__.RAST.CDS.122 or Bacillus_wiedmannii_BAG6X1_1__.RAST.CDS.670 or Bacillus_wiedmannii_BAG6X1_1__.RAST.CDS.1493 or Bacillus_wiedmannii_BAG6X1_1__.RAST.CDS.3262 or Bacillus_wiedmannii_BAG6X1_1__.RAST.CDS.5555 or Bacillus_wiedmannii_BAG6X1_1__.RAST.CDS.303 or Bacillus_wiedmannii_BAG6X1_1__.RAST.CDS.3263 or Bacillus_wiedmannii_BAG6X1_1__.RAST.CDS.1318 or Bacillus_wiedmannii_BAG6X1_1__.RAST.CDS.5549 or Bacillus_wiedmannii_BAG6X1_1__.RAST.CDS.1244 or Bacillus_wiedmannii_BAG6X1_1__.RAST.CDS.5514 or Bacillus_wiedmannii_BAG6X1_1__.RAST.CDS.2407 or Bacillus_wiedmannii_BAG6X1_1__.RAST.CDS.5550)
   MetaNetX MNXR27780

97. Glycyl-L-tyrosine transport via ABC system
   ATP [cytosol] + Glycyl-L-tyrosine [extracellular space] + Water [cytosol] => ADP [cytosol] + Glycyl-L-tyrosine [cytosol] + proton [cytosol] + hydrogenphosphate [cytosol]
   Genes: (Bacillus_wiedmannii_BAG6X1_1__.RAST.CDS.125 or Bacillus_wiedmannii_BAG6X1_1__.RAST.CDS.668 or Bacillus_wiedmannii_BAG6X1_1__.RAST.CDS.5556 or Bacillus_wiedmannii_BAG6X1_1__.RAST.CDS.5509) or (Bacillus_wiedmannii_BAG6X1_1__.RAST.CDS.666 or Bacillus_wiedmannii_BAG6X1_1__.RAST.CDS.1866 or Bacillus_wiedmannii_BAG6X1_1__.RAST.CDS.5558 or Bacillus_wiedmannii_BAG6X1_1__.RAST.CDS.5511 or Bacillus_wiedmannii_BAG6X1_1__.RAST.CDS.123 or Bacillus_wiedmannii_BAG6X1_1__.RAST.CDS.1749 or Bacillus_wiedmannii_BAG6X1_1__.RAST.CDS.266 or Bacillus_wiedmannii_BAG6X1_1__.RAST.CDS.586) or (Bacillus_wiedmannii_BAG6X1_1__.RAST.CDS.5557 or Bacillus_wiedmannii_BAG6X1_1__.RAST.CDS.126 or Bacillus_wiedmannii_BAG6X1_1__.RAST.CDS.5510 or Bacillus_wiedmannii_BAG6X1_1__.RAST.CDS.667) or (Bacillus_wiedmannii_BAG6X1_1__.RAST.CDS.5549 or Bacillus_wiedmannii_BAG6X1_1__.RAST.CDS.1318 or Bacillus_wiedmannii_BAG6X1_1__.RAST.CDS.5550 or Bacillus_wiedmannii_BAG6X1_1__.RAST.CDS.2407 or Bacillus_wiedmannii_BAG6X1_1__.RAST.CDS.5514 or Bacillus_wiedmannii_BAG6X1_1__.RAST.CDS.1244 or Bacillus_wiedmannii_BAG6X1_1__.RAST.CDS.670 or Bacillus_wiedmannii_BAG6X1_1__.RAST.CDS.3261 or Bacillus_wiedmannii_BAG6X1_1__.RAST.CDS.122 or Bacillus_wiedmannii_BAG6X1_1__.RAST.CDS.5513 or Bacillus_wiedmannii_BAG6X1_1__.RAST.CDS.664 or Bacillus_wiedmannii_BAG6X1_1__.RAST.CDS.2372 or Bacillus_wiedmannii_BAG6X1_1__.RAST.CDS.3263 or Bacillus_wiedmannii_BAG6X1_1__.RAST.CDS.303 or Bacillus_wiedmannii_BAG6X1_1__.RAST.CDS.5555 or Bacillus_wiedmannii_BAG6X1_1__.RAST.CDS.3262 or Bacillus_wiedmannii_BAG6X1_1__.RAST.CDS.1493)
   MetaNetX MNXR29611

98. Glycine Reversible Transport via Proton Symport
   Glycine [extracellular space] + proton [extracellular space] <=> Glycine [cytosol] + proton [cytosol]
   Genes: 1053194.3.158_7.peg
   MetaNetX MNXR100368

99. H2O Transport via Diffusion
   Water [extracellular space] <=> Water [cytosol]
   MetaNetX MNXR98641

100. h2s transport (diffusion)
   Hydrogen sulfide [extracellular space] <=> Hydrogen sulfide [cytosol]
   MetaNetX MNXR31666

101. Heme transport via ABC system, EC 3.6.3.41
   ATP [cytosol] + Water [cytosol] + Protoheme [extracellular space] => ADP [cytosol] + proton [cytosol] + Protoheme [cytosol] + hydrogenphosphate [cytosol]
   MetaNetX MNXR76153

102. hexanesulfonate transport via ABC system
   ATP [cytosol] + Water [cytosol] + hexanesulfonate [extracellular space] => ADP [cytosol] + proton [cytosol] + hexanesulfonate [cytosol] + hydrogenphosphate [cytosol]
   Genes: Bacillus_wiedmannii_BAG6X1_1__.RAST.CDS.2445 and Bacillus_wiedmannii_BAG6X1_1__.RAST.CDS.2443 and Bacillus_wiedmannii_BAG6X1_1__.RAST.CDS.2444
   MetaNetX MNXR79916

103. Mercury (Hg+2) ABC transporter
   ATP [cytosol] + Water [cytosol] + Hg2+ [cytosol] => ADP [cytosol] + proton [cytosol] + Hg2+ [extracellular space] + hydrogenphosphate [cytosol]
   Genes: Bacillus_wiedmannii_BAG6X1_1__.RAST.CDS.3399 or Bacillus_wiedmannii_BAG6X1_1__.RAST.CDS.1303 or Bacillus_wiedmannii_BAG6X1_1__.RAST.CDS.5328
   MetaNetX MNXR2956

104. L-histidine reversible transport via proton symport
   proton [extracellular space] + L-histidine [extracellular space] <=> proton [cytosol] + L-histidine [cytosol]
   MetaNetX MNXR2972

105. hydroxyphenylacetate transport in via proton symporter
   4-hydroxyphenylacetate [extracellular space] + proton [extracellular space] <=> 4-hydroxyphenylacetate [cytosol] + proton [cytosol]

106. Hypoxanthine Transport
   Hypoxanthine [extracellular space] <=> Hypoxanthine [cytosol]
   Genes: Bacillus_wiedmannii_BAG6X1_1__.RAST.CDS.160 or Bacillus_wiedmannii_BAG6X1_1__.RAST.CDS.214
   MetaNetX MNXR100749

107. L-isoleucine transport via ABC system
   ATP [cytosol] + Water [cytosol] + L-isoleucine [extracellular space] => ADP [cytosol] + proton [cytosol] + L-isoleucine [cytosol] + hydrogenphosphate [cytosol]
   Genes: 1053194.3.1376_22.peg or 1053194.3.1377_25.peg or 1053194.3.1378_24.peg or 1053194.3.1379_23.peg or 1053194.3.1380_26.peg
   MetaNetX MNXR3094